Citrate cycle (TCA cycle) in Bacteroides stercoris ATCC 43183
Subsystem of . (ModelSEED/MicrobiomeNotebooks), a genome-scale metabolic model of Bacteroides stercoris ATCC 43183. It holds 10 reactions and 13 genes.
The model file names no subsystems; reactions are grouped by the subsystem or pathway that their identifiers have in BiGG, VMH, KEGG or MetaCyc, so a group may be only a fragment of its pathway.

1. Pyruvate:carbon-dioxide ligase (ADP-forming) (rxn00250_c0), EC 6.4.1.1
   ATP + Pyruvate + H2CO3 ⇌ ADP + Phosphate + Oxaloacetate + H+  (cytosol)
   Genes: PGJOII_13535

2. (S)-malate:NAD+ oxidoreductase (rxn00248_c0), EC 1.1.1.299, 1.1.1.37
   NAD + L-Malate ⇌ NADH + Oxaloacetate + H+  (cytosol)
   Genes: PGJOII_05415 or PGJOII_06365

3. acetyl-CoA:oxaloacetate C-acetyltransferase (thioester-hydrolysing) (rxn00256_c0), EC 2.3.3.1, 2.3.3.16, 2.3.3.3
   H2O + Acetyl-CoA + Oxaloacetate → CoA + H+ + Citrate  (cytosol)
   Genes: PGJOII_17100

4. citrate hydro-lyase (cis-aconitate-forming) (rxn00974_c0), EC 4.2.1.3, 4.2.1.4
   Citrate ⇌ H2O + cis-Aconitate  (cytosol)
   Genes: PGJOII_17110

5. isocitrate hydro-lyase (cis-aconitate-forming) (rxn01388_c0), EC 4.2.1.3
   Isocitrate ⇌ H2O + cis-Aconitate  (cytosol)
   Genes: PGJOII_17110

6. (S)-malate hydro-lyase (fumarate-forming) (rxn00799_c0), EC 4.2.1.2
   L-Malate ⇌ H2O + Fumarate  (cytosol)
   Genes: PGJOII_00870

7. Isocitrate:NADP+ oxidoreductase (decarboxylating) (rxn01387_c0), EC 1.1.1.42
   NADP + Isocitrate ⇌ NADPH + H+ + Oxalosuccinate  (cytosol)
   Genes: PGJOII_17105

8. oxalosuccinate carboxy-lyase (2-oxoglutarate-forming) (rxn00199_c0), EC 1.1.1.42, 4.1.1.-
   H+ + Oxalosuccinate → CO2 + 2-Oxoglutarate  (cytosol)
   Genes: PGJOII_17105

9. 2-oxoglutarate:ferredoxin oxidoreductase (decarboxylating) (rxn14048_c0), EC 1.2.7.3
   CoA + 2-Oxoglutarate + 2 Oxidizedferredoxin → CO2 + H+ + Succinyl-CoA + 2 Reducedferredoxin  (cytosol)
   Genes: PGJOII_08420 and (PGJOII_02835 or PGJOII_08400) and (PGJOII_02840 or PGJOII_08405) and (PGJOII_02835 or PGJOII_08415)

10. Succinate:CoA ligase (IDP-forming) (rxn00520_c0), EC 6.2.1.4
   CoA + Succinate + ITP → Phosphate + Succinyl-CoA + IDP  (cytosol)

Genes: PGJOII_17105, PGJOII_13535, PGJOII_05415, PGJOII_06365, PGJOII_00870, PGJOII_17110, PGJOII_17100, PGJOII_08420, PGJOII_02835, PGJOII_08400, PGJOII_02840, PGJOII_08405, PGJOII_08415